One subsystem of 1261060.4 (emmamglass/bacterialvaginosis_interactions), a genome-scale metabolic model of Gardnerella vaginalis JCP7672: 12 reactions and 12 genes.
The model file names no subsystems; reactions are grouped by the subsystem or pathway that their identifiers have in BiGG, VMH, KEGG or MetaCyc, so a group may be only a fragment of its pathway.
Gene identifiers with a prefix, such as gvg:HMPREF0421_20182, appear to be sequence matches in KEGG and can belong to other species.

1. N-Acetyl-D-glucosamine-6-phosphate amidohydrolase, EC 3.5.1.25
   N-Acetyl-D-glucosamine 6-phosphate + H2O <-> D-Glucosamine phosphate + Acetate  (cytosol)
   Genes: gvg:HMPREF0421_20182

2. D-Glucosamine-6-Phosphate Aminohydrolase (Ketol Isomerizing), EC 3.5.99.6
   H2O + D-Glucosamine phosphate <-> NH3 + 6-O-phosphonato-beta-D-fructofuranose  (cytosol)
   Genes: gvh:HMPREF9231_0060

3. Phosphoglucosamine Mutase, EC 5.4.2.10
   D-Glucosamine phosphate <-> D-Glucosamine1-phosphate  (cytosol)
   Genes: gvg:HMPREF0421_20430

4. Glucosamine-1-Phosphate N-Acetyltransferase, EC 2.3.1.157
   D-Glucosamine1-phosphate + Acetyl-CoA -> CoA + H+ + N-Acetyl-D-glucosamine1-phosphate  (cytosol)
   Genes: gvg:HMPREF0421_20975

5. Udp-N-Acetylglucosamine Diphosphorylase, EC 2.7.7.23
   N-Acetyl-D-glucosamine1-phosphate + UTP <-> PPi + UDP-N-acetylglucosamine  (cytosol)
   Genes: gvg:HMPREF0421_20975

6. Phosphoenolpyruvate:Udp-N-Acetyl-D-Glucosamine 1-Carboxyvinyl-Transferase, EC 2.5.1.7
   UDP-N-acetylglucosamine + Phosphoenolpyruvate -> UDP-N-acetylglucosamine enolpyruvate + Phosphate  (cytosol)
   Genes: gvh:HMPREF9231_1225

7. UDP-N-acetylmuramate:NADP+ oxidoreductase, EC 1.1.1.158, 1.3.1.98
   NADP + UDP-MurNAc <-> UDP-N-acetylglucosamine enolpyruvate + NADPH + H+  (cytosol)
   Genes: gvh:HMPREF9231_0227

8. UDP-N-acetylmuramate:NADP+ oxidoreductase, EC 1.1.1.158, 1.3.1.98
   UDP-MurNAc + NAD <-> NADH + H+ + UDP-N-acetylglucosamine enolpyruvate  (cytosol)
   Genes: gvh:HMPREF9231_0227

9. UDP-N-acetyl-D-glucosamine 2-epimerase, EC 5.1.3.14
   UDP-N-acetylglucosamine <-> UDP-N-acetyl-D-mannosamine  (cytosol)

10. N-Acetyl-D-glucosamine 6-phosphate 2-epimerase, EC 5.1.3.9
   N-Acetyl-D-glucosamine 6-phosphate <-> N-Acetylmannosamine 6-phosphate  (cytosol)
   Genes: gvg:HMPREF0421_20175

11. chitobiose N-acetylglucosaminohydrolase, EC 3.2.1.52
   Chitobiose + H2O <-> 2 N-Acetyl-beta-D-glucosamine  (cytosol)
   Genes: acel:acsn021_26320 or gdj:Gdia_1396 or vig:BKP57_05100 or air:NCTC12972_01135

12. Udp-4-Deoxy-4-Formamido-L-Arabinose:Undecaprenyl-Phosphate 4-Deoxy-4-Formamido-L-Arabinosyltransferase, EC 2.4.2.-, 2.7.8.30
   UDP-L-Ara4FN + H+ + Undecaprenylphosphate <-> Undecaprenyl phosphate alpha-L-Ara4FN + UDP  (cytosol)
   Genes: pmai:CF386_10915

Genes: gvg:HMPREF0421_20182, gvg:HMPREF0421_20175, acel:acsn021_26320, gdj:Gdia_1396, vig:BKP57_05100, air:NCTC12972_01135, gvh:HMPREF9231_0060, gvg:HMPREF0421_20975, gvg:HMPREF0421_20430, gvh:HMPREF9231_0227, gvh:HMPREF9231_1225, pmai:CF386_10915

Subsystem: Amino sugar and nucleotide sugar metabolism